A KEGG organism pathway
Organism: Rhodopseudomonas palustris HaA2 (Prokaryotes > Bacteria > Alphaproteobacteria > Rhodopseudomonas)
Genes are placed on KEGG's reference pathway by orthology. The organism may not use every step.

## Reaction sequence 1
(1) Pyruvate => (S)-2-Acetolactate. (S)-2-Acetolactate + CO2 <=> 2 Pyruvate (R00226, EC 2.2.1.6). Catalysed by acetolactate synthase I/II/III large subunit: RPB_0998, RPB_1703, RPB_3134, RPB_3345, RPB_3802, RPB_3930; acetolactate synthase I/III small subunit: RPB_3344.
(2) (S)-2-Acetolactate <=> 3-Hydroxy-3-methyl-2-oxobutanoic acid (R05071, EC 1.1.1.86). Catalysed by ketol-acid reductoisomerase: RPB_3341.
(3) 3-Hydroxy-3-methyl-2-oxobutanoic acid => (R)-2,3-Dihydroxy-3-methylbutanoate. (R)-2,3-Dihydroxy-3-methylbutanoate + NADP+ <=> 3-Hydroxy-3-methyl-2-oxobutanoic acid + NADPH + H+ (R04440, EC 1.1.1.86). Catalysed by ketol-acid reductoisomerase: RPB_3341.
Alternative to steps 2-3: (S)-2-Acetolactate => (R)-2,3-Dihydroxy-3-methylbutanoate. (R)-2,3-Dihydroxy-3-methylbutanoate + NADP+ <=> (S)-2-Acetolactate + NADPH + H+ (R04439, EC 1.1.1.86). Catalysed by ketol-acid reductoisomerase: RPB_3341.
(4) (R)-2,3-Dihydroxy-3-methylbutanoate => 3-Methyl-2-oxobutanoic acid. (R)-2,3-Dihydroxy-3-methylbutanoate <=> 3-Methyl-2-oxobutanoic acid + H2O (R04441, EC 4.2.1.9). Catalysed by dihydroxy-acid dehydratase: RPB_4066.
(5) 3-Methyl-2-oxobutanoic acid <=> L-Valine. L-Valine + 2-Oxoglutarate <=> 3-Methyl-2-oxobutanoic acid + L-Glutamate (R01214, EC 2.6.1.42). Catalysed by branched-chain amino acid aminotransferase: RPB_0999, RPB_4175.
(6) New starting compound: 2-Oxobutanoate => (S)-2-Aceto-2-hydroxybutanoate. Pyruvate + 2-Oxobutanoate <=> (S)-2-Aceto-2-hydroxybutanoate + CO2 (R08648, EC 2.2.1.6). Catalysed by acetolactate synthase I/II/III large subunit: RPB_0998, RPB_1703, RPB_3134, RPB_3345, RPB_3802, RPB_3930; acetolactate synthase I/III small subunit: RPB_3344.
(7) (S)-2-Aceto-2-hydroxybutanoate <=> (R)-3-Hydroxy-3-methyl-2-oxopentanoate (R05069, EC 1.1.1.86). Catalysed by ketol-acid reductoisomerase: RPB_3341.
(8) (R)-3-Hydroxy-3-methyl-2-oxopentanoate => (R)-2,3-Dihydroxy-3-methylpentanoate. (R)-2,3-Dihydroxy-3-methylpentanoate + NADP+ <=> (R)-3-Hydroxy-3-methyl-2-oxopentanoate + NADPH + H+ (R05068, EC 1.1.1.86). Catalysed by ketol-acid reductoisomerase: RPB_3341.
(9) (R)-2,3-Dihydroxy-3-methylpentanoate => (S)-3-Methyl-2-oxopentanoic acid. (R)-2,3-Dihydroxy-3-methylpentanoate <=> (S)-3-Methyl-2-oxopentanoic acid + H2O (R05070, EC 4.2.1.9). Catalysed by dihydroxy-acid dehydratase: RPB_4066.
(10) (S)-3-Methyl-2-oxopentanoic acid <=> L-Isoleucine. L-Isoleucine + 2-Oxoglutarate <=> (S)-3-Methyl-2-oxopentanoic acid + L-Glutamate (R02199, EC 2.6.1.42). Catalysed by branched-chain amino acid aminotransferase: RPB_0999, RPB_4175.

## Reaction sequence 2
(1) L-Aspartate => 4-Phospho-L-aspartate. ATP + L-Aspartate <=> ADP + 4-Phospho-L-aspartate (R00480, EC 2.7.2.4). Catalysed by aspartate kinase: RPB_0077.
(2) 4-Phospho-L-aspartate => L-Aspartate 4-semialdehyde. L-Aspartate 4-semialdehyde + Orthophosphate + NADP+ <=> 4-Phospho-L-aspartate + NADPH + H+ (R02291, EC 1.2.1.11). Catalysed by aspartate-semialdehyde dehydrogenase: RPB_0338.
(3) L-Aspartate 4-semialdehyde => (2S,4S)-4-Hydroxy-2,3,4,5-tetrahydrodipicolinate. L-Aspartate 4-semialdehyde + Pyruvate <=> (2S,4S)-4-Hydroxy-2,3,4,5-tetrahydrodipicolinate + H2O (R10147, EC 4.3.3.7). Catalysed by 4-hydroxy-tetrahydrodipicolinate synthase: RPB_2353, RPB_2602, RPB_3958, RPB_4525.
(4) (2S,4S)-4-Hydroxy-2,3,4,5-tetrahydrodipicolinate => 2,3,4,5-Tetrahydrodipicolinate. 2,3,4,5-Tetrahydrodipicolinate + NAD+ + H2O <=> (2S,4S)-4-Hydroxy-2,3,4,5-tetrahydrodipicolinate + NADH + H+ (R04198, EC 1.17.1.8). Catalysed by 4-hydroxy-tetrahydrodipicolinate reductase: RPB_0435. Alternatively: 2,3,4,5-Tetrahydrodipicolinate + NADP+ + H2O <=> (2S,4S)-4-Hydroxy-2,3,4,5-tetrahydrodipicolinate + NADPH + H+ (R04199, EC 1.17.1.8). Catalysed by 4-hydroxy-tetrahydrodipicolinate reductase: RPB_0435.
(5) 2,3,4,5-Tetrahydrodipicolinate => N-Succinyl-2-L-amino-6-oxoheptanedioate. Succinyl-CoA + 2,3,4,5-Tetrahydrodipicolinate + H2O <=> CoA + N-Succinyl-2-L-amino-6-oxoheptanedioate (R04365, EC 2.3.1.117). Catalysed by 2,3,4,5-tetrahydropyridine-2,6-dicarboxylate N-succinyltransferase: RPB_0677.
(6) N-Succinyl-2-L-amino-6-oxoheptanedioate => N-Succinyl-LL-2,6-diaminoheptanedioate. N-Succinyl-LL-2,6-diaminoheptanedioate + 2-Oxoglutarate <=> N-Succinyl-2-L-amino-6-oxoheptanedioate + L-Glutamate (R04475, EC 2.6.1.17). Catalysed by acetylornithine/N-succinyldiaminopimelate aminotransferase: RPB_0783; N-succinyldiaminopimelate aminotransferase: RPB_3361.
(7) N-Succinyl-LL-2,6-diaminoheptanedioate => LL-2,6-Diaminoheptanedioate. N-Succinyl-LL-2,6-diaminoheptanedioate + H2O <=> Succinate + LL-2,6-Diaminoheptanedioate (R02734, EC 3.5.1.18). Catalysed by succinyl-diaminopimelate desuccinylase: RPB_0676.
(8) LL-2,6-Diaminoheptanedioate <=> meso-2,6-Diaminoheptanedioate (R02735, EC 5.1.1.7). Catalysed by diaminopimelate epimerase: RPB_0359.
(9) meso-2,6-Diaminoheptanedioate => L-Lysine. meso-2,6-Diaminoheptanedioate <=> L-Lysine + CO2 (R00451, EC 4.1.1.20). Catalysed by diaminopimelate decarboxylase: RPB_0829, RPB_2078.

## Reaction sequence 3
(1) 5-Phospho-alpha-D-ribose 1-diphosphate => 1-(5-Phospho-D-ribosyl)-ATP. 1-(5-Phospho-D-ribosyl)-ATP + Diphosphate <=> ATP + 5-Phospho-alpha-D-ribose 1-diphosphate (R01071, EC 2.4.2.17). Catalysed by ATP phosphoribosyltransferase: RPB_1845; ATP phosphoribosyltransferase regulatory subunit: RPB_1846.
(2) 1-(5-Phospho-D-ribosyl)-ATP => Phosphoribosyl-AMP. 1-(5-Phospho-D-ribosyl)-ATP + H2O <=> Phosphoribosyl-AMP + Diphosphate (R04035, EC 3.6.1.31). Catalysed by phosphoribosyl-ATP pyrophosphohydrolase: RPB_0410, RPB_0869.
(3) Phosphoribosyl-AMP => 5-(5-Phospho-D-ribosylaminoformimino)-1-(5-phosphoribosyl)-imidazole-4-carboxamide. Phosphoribosyl-AMP + H2O <=> 5-(5-Phospho-D-ribosylaminoformimino)-1-(5-phosphoribosyl)-imidazole-4-carboxamide (R04037, EC 3.5.4.19). Catalysed by phosphoribosyl-AMP cyclohydrolase: RPB_2185.
(4) 5-(5-Phospho-D-ribosylaminoformimino)-1-(5-phosphoribosyl)-imidazole-4-carboxamide <=> N-(5'-Phospho-D-1'-ribulosylformimino)-5-amino-1-(5''-phospho-D-ribosyl)-4-imidazolecarboxamide (R04640, EC 5.3.1.16). Catalysed by phosphoribosylformimino-5-aminoimidazole carboxamide ribotide isomerase: RPB_0408.
(5) N-(5'-Phospho-D-1'-ribulosylformimino)-5-amino-1-(5''-phospho-D-ribosyl)-4-imidazolecarboxamide => D-erythro-1-(Imidazol-4-yl)glycerol 3-phosphate. N-(5'-Phospho-D-1'-ribulosylformimino)-5-amino-1-(5''-phospho-D-ribosyl)-4-imidazolecarboxamide + L-Glutamine <=> D-erythro-1-(Imidazol-4-yl)glycerol 3-phosphate + 1-(5'-Phosphoribosyl)-5-amino-4-imidazolecarboxamide + L-Glutamate (R04558, EC 4.3.2.10). Catalysed by imidazole glycerol-phosphate synthase subunit HisF: RPB_0409; imidazole glycerol-phosphate synthase subunit HisH: RPB_0407.
(6) D-erythro-1-(Imidazol-4-yl)glycerol 3-phosphate => 3-(Imidazol-4-yl)-2-oxopropyl phosphate. D-erythro-1-(Imidazol-4-yl)glycerol 3-phosphate <=> 3-(Imidazol-4-yl)-2-oxopropyl phosphate + H2O (R03457, EC 4.2.1.19). Catalysed by imidazoleglycerol-phosphate dehydratase: RPB_0405.
(7) 3-(Imidazol-4-yl)-2-oxopropyl phosphate => L-Histidinol phosphate. L-Histidinol phosphate + 2-Oxoglutarate <=> 3-(Imidazol-4-yl)-2-oxopropyl phosphate + L-Glutamate (R03243, EC 2.6.1.9). Catalysed by histidinol-phosphate aminotransferase: RPB_4254.
(8) L-Histidinol phosphate => L-Histidinol. L-Histidinol phosphate + H2O <=> L-Histidinol + Orthophosphate (R03013, EC 3.1.3.15). Catalysed by histidinol-phosphatase: RPB_4517.
(9) L-Histidinol => L-Histidinal. L-Histidinol + NAD+ <=> L-Histidinal + NADH + H+ (R03012, EC 1.1.1.23). Catalysed by histidinol dehydrogenase: RPB_4350.
(10) L-Histidinal => L-Histidine. L-Histidinal + H2O + NAD+ <=> L-Histidine + NADH + H+ (R01163, EC 1.1.1.23). Catalysed by histidinol dehydrogenase: RPB_4350.

## Reaction sequence 4
(1) Phosphoenolpyruvate + D-Erythrose 4-phosphate => 2-Dehydro-3-deoxy-D-arabino-heptonate 7-phosphate. Phosphoenolpyruvate + D-Erythrose 4-phosphate + H2O <=> 2-Dehydro-3-deoxy-D-arabino-heptonate 7-phosphate + Orthophosphate (R01826, EC 2.5.1.54). Catalysed by 3-deoxy-7-phosphoheptulonate synthase: RPB_3383.
(2) 2-Dehydro-3-deoxy-D-arabino-heptonate 7-phosphate => 3-Dehydroquinate. 2-Dehydro-3-deoxy-D-arabino-heptonate 7-phosphate <=> 3-Dehydroquinate + Orthophosphate (R03083, EC 4.2.3.4). Catalysed by 3-dehydroquinate synthase: RPB_0536.
(3) 3-Dehydroquinate => 3-Dehydroshikimate. 3-Dehydroquinate <=> 3-Dehydroshikimate + H2O (R03084, EC 4.2.1.10). Catalysed by 3-dehydroquinate dehydratase II: RPB_3018.
(4) 3-Dehydroshikimate => Shikimate. Shikimate + NADP+ <=> 3-Dehydroshikimate + NADPH + H+ (R02413, EC 1.1.1.25). Catalysed by shikimate dehydrogenase: RPB_1302.
(5) Shikimate => Shikimate 3-phosphate. ATP + Shikimate <=> ADP + Shikimate 3-phosphate (R02412, EC 2.7.1.71). Catalysed by shikimate kinase: RPB_0535.
(6) Shikimate 3-phosphate => 5-O-(1-Carboxyvinyl)-3-phosphoshikimate. Phosphoenolpyruvate + Shikimate 3-phosphate <=> Orthophosphate + 5-O-(1-Carboxyvinyl)-3-phosphoshikimate (R03460, EC 2.5.1.19). Catalysed by 3-phosphoshikimate 1-carboxyvinyltransferase: RPB_0643.
(7) 5-O-(1-Carboxyvinyl)-3-phosphoshikimate => Chorismate. 5-O-(1-Carboxyvinyl)-3-phosphoshikimate <=> Chorismate + Orthophosphate (R01714, EC 4.2.3.5). Catalysed by chorismate synthase: RPB_1212.

## Reaction sequence 5
(1) Chorismate => Anthranilate. Chorismate + Ammonia <=> Anthranilate + Pyruvate + H2O (R00985, EC 4.1.3.27). Catalysed by anthranilate synthase: RPB_4318. Alternatively: Chorismate + L-Glutamine <=> Anthranilate + Pyruvate + L-Glutamate (R00986, EC 4.1.3.27). Catalysed by anthranilate synthase: RPB_4318.
(2) Anthranilate => N-(5-Phospho-D-ribosyl)anthranilate. N-(5-Phospho-D-ribosyl)anthranilate + Diphosphate <=> Anthranilate + 5-Phospho-alpha-D-ribose 1-diphosphate (R01073, EC 2.4.2.18). Catalysed by anthranilate phosphoribosyltransferase: RPB_2797.
(3) N-(5-Phospho-D-ribosyl)anthranilate <=> 1-(2-Carboxyphenylamino)-1-deoxy-D-ribulose 5-phosphate (R03509, EC 5.3.1.24). Catalysed by phosphoribosylanthranilate isomerase: RPB_0636.
(4) 1-(2-Carboxyphenylamino)-1-deoxy-D-ribulose 5-phosphate => Indoleglycerol phosphate. 1-(2-Carboxyphenylamino)-1-deoxy-D-ribulose 5-phosphate <=> Indoleglycerol phosphate + CO2 + H2O (R03508, EC 4.1.1.48). Catalysed by indole-3-glycerol phosphate synthase: RPB_2798.
(5) Indoleglycerol phosphate => L-Tryptophan. L-Serine + Indoleglycerol phosphate <=> L-Tryptophan + D-Glyceraldehyde 3-phosphate + H2O (R02722, EC 4.2.1.20). Catalysed by tryptophan synthase alpha chain: RPB_0634; tryptophan synthase beta chain: RPB_0635; tryptophan synthase beta chain: RPB_3714.

## Reaction sequence 6
(1) L-Glutamate => N-Acetyl-L-glutamate. Acetyl-CoA + L-Glutamate <=> CoA + N-Acetyl-L-glutamate (R00259, EC 2.3.1.1). Catalysed by glutamate N-acetyltransferase / amino-acid N-acetyltransferase: RPB_0030; N-acetylglutamate synthase: RPB_3736.
(2) N-Acetyl-L-glutamate => N-Acetyl-L-glutamate 5-phosphate. ATP + N-Acetyl-L-glutamate <=> ADP + N-Acetyl-L-glutamate 5-phosphate (R02649, EC 2.7.2.8). Catalysed by acetylglutamate kinase: RPB_0680.
(3) N-Acetyl-L-glutamate 5-phosphate => N-Acetyl-L-glutamate 5-semialdehyde. N-Acetyl-L-glutamate 5-semialdehyde + Orthophosphate + NADP+ <=> N-Acetyl-L-glutamate 5-phosphate + NADPH + H+ (R03443, EC 1.2.1.38). Catalysed by N-acetyl-gamma-glutamyl-phosphate reductase: RPB_2972.
(4) N-Acetyl-L-glutamate 5-semialdehyde => N-Acetylornithine. N-Acetylornithine + 2-Oxoglutarate <=> N-Acetyl-L-glutamate 5-semialdehyde + L-Glutamate (R02283, EC 2.6.1.11). Catalysed by acetylornithine/N-succinyldiaminopimelate aminotransferase: RPB_0783.
(5) N-Acetylornithine => L-Ornithine. N-Acetylornithine + H2O <=> Acetate + L-Ornithine (R00669, EC 3.5.1.16). Catalysed by acetylornithine deacetylase: RPB_2506, RPB_3135. Alternatively: N-Acetylornithine + L-Glutamate <=> L-Ornithine + N-Acetyl-L-glutamate (R02282, EC 2.3.1.35). Catalysed by glutamate N-acetyltransferase / amino-acid N-acetyltransferase: RPB_0030.

## Reaction sequence 7
(1) Glycerone phosphate <=> D-Glyceraldehyde 3-phosphate. D-Glyceraldehyde 3-phosphate <=> Glycerone phosphate (R01015, EC 5.3.1.1). Catalysed by triosephosphate isomerase (TIM): RPB_2795.
(2) D-Glyceraldehyde 3-phosphate <=> 3-Phospho-D-glyceroyl phosphate. D-Glyceraldehyde 3-phosphate + Orthophosphate + NAD+ <=> 3-Phospho-D-glyceroyl phosphate + NADH + H+ (R01061, EC 1.2.1.12). Catalysed by glyceraldehyde 3-phosphate dehydrogenase (phosphorylating): RPB_4467.
(3) 3-Phospho-D-glyceroyl phosphate <=> 3-Phospho-D-glycerate. ATP + 3-Phospho-D-glycerate <=> ADP + 3-Phospho-D-glyceroyl phosphate (R01512, EC 2.7.2.3). Catalysed by phosphoglycerate kinase: RPB_4468.
(4) 3-Phospho-D-glycerate <=> 2-Phospho-D-glycerate. 2-Phospho-D-glycerate <=> 3-Phospho-D-glycerate (R01518, EC 5.4.2.12). Catalysed by 2,3-bisphosphoglycerate-independent phosphoglycerate mutase: RPB_0436.
(5) 2-Phospho-D-glycerate <=> Phosphoenolpyruvate. 2-Phospho-D-glycerate <=> Phosphoenolpyruvate + H2O (R00658, EC 4.2.1.11). Catalysed by enolase 1/2/3: RPB_2778.
(6) Phosphoenolpyruvate => Pyruvate. ATP + Pyruvate <=> ADP + Phosphoenolpyruvate (R00200, EC 2.7.1.40). Catalysed by pyruvate kinase: RPB_1423, RPB_3169.

## Reaction sequence 8
(1) L-Aspartate => 4-Phospho-L-aspartate. Reaction R00480 (RPB_0077), as in step 1 of reaction sequence 2.
(2) 4-Phospho-L-aspartate => L-Aspartate 4-semialdehyde. Reaction R02291 (RPB_0338), as in step 2 of reaction sequence 2.
(3) L-Aspartate 4-semialdehyde => L-Homoserine. L-Homoserine + NAD+ <=> L-Aspartate 4-semialdehyde + NADH + H+ (R01773, EC 1.1.1.3). Catalysed by homoserine dehydrogenase: RPB_2966. Alternatively: L-Homoserine + NADP+ <=> L-Aspartate 4-semialdehyde + NADPH + H+ (R01775, EC 1.1.1.3). Catalysed by homoserine dehydrogenase: RPB_2966.
(4) L-Homoserine => O-Phospho-L-homoserine. ATP + L-Homoserine <=> ADP + O-Phospho-L-homoserine (R01771, EC 2.7.1.39). Catalysed by homoserine kinase type II: RPB_1341.
(5) O-Phospho-L-homoserine => L-Threonine. O-Phospho-L-homoserine + H2O <=> L-Threonine + Orthophosphate (R01466, EC 4.2.3.1). Catalysed by threonine synthase: RPB_4420, RPB_4578.

## Reaction sequence 9
(1) D-Fructose 6-phosphate + D-Glyceraldehyde 3-phosphate <=> D-Erythrose 4-phosphate + D-Xylulose 5-phosphate (R01067, EC 2.2.1.1). Catalysed by transketolase: RPB_0949, RPB_4466.
(2) D-Erythrose 4-phosphate + D-Fructose 6-phosphate <=> Sedoheptulose 7-phosphate + D-Glyceraldehyde 3-phosphate. Sedoheptulose 7-phosphate + D-Glyceraldehyde 3-phosphate <=> D-Erythrose 4-phosphate + D-Fructose 6-phosphate (R08575, EC 2.2.1.2). Catalysed by transaldolase / glucose-6-phosphate isomerase: RPB_1892.
(3) Sedoheptulose 7-phosphate + D-Glyceraldehyde 3-phosphate <=> D-Ribose 5-phosphate + D-Xylulose 5-phosphate (R01641, EC 2.2.1.1). Catalysed by transketolase: RPB_0949, RPB_4466.
(4) D-Xylulose 5-phosphate <=> D-Ribulose 5-phosphate. D-Ribulose 5-phosphate <=> D-Xylulose 5-phosphate (R01529, EC 5.1.3.1). Catalysed by ribulose-phosphate 3-epimerase: RPB_3689.
(5) D-Ribulose 5-phosphate <=> D-Ribose 5-phosphate. D-Ribose 5-phosphate <=> D-Ribulose 5-phosphate (R01056, EC 5.3.1.6). Catalysed by ribose 5-phosphate isomerase A: RPB_3386.

## Reaction sequence 10
(1) 3-Phospho-D-glycerate <=> 3-Phosphonooxypyruvate. 3-Phospho-D-glycerate + NAD+ <=> 3-Phosphonooxypyruvate + NADH + H+ (R01513, EC 1.1.1.95). Catalysed by D-3-phosphoglycerate dehydrogenase / 2-oxoglutarate reductase: RPB_1315, RPB_4226.
(2) 3-Phosphonooxypyruvate <=> O-Phospho-L-serine. O-Phospho-L-serine + 2-Oxoglutarate <=> 3-Phosphonooxypyruvate + L-Glutamate (R04173, EC 2.6.1.52). Catalysed by phosphoserine aminotransferase: RPB_1314.
(3) O-Phospho-L-serine => L-Serine. O-Phospho-L-serine + H2O <=> L-Serine + Orthophosphate (R00582, EC 3.1.3.3). Catalysed by phosphoserine phosphatase: RPB_3347.

## Reaction sequence 11
(1) Oxaloacetate + Acetyl-CoA => Citrate. Citrate + CoA <=> Acetyl-CoA + H2O + Oxaloacetate (R00351, EC 2.3.3.1). Catalysed by citrate synthase: RPB_2813.
(2) Citrate => Isocitrate. Citrate <=> cis-Aconitate + H2O (R01325, EC 4.2.1.3). Catalysed by aconitate hydratase A / 2-methylisocitrate dehydratase: RPB_0291. Then: Isocitrate <=> cis-Aconitate + H2O (R01900, EC 4.2.1.3). Catalysed by aconitate hydratase A / 2-methylisocitrate dehydratase: RPB_0291. Alternatively: Citrate <=> Isocitrate (R01324, EC 4.2.1.3). Catalysed by aconitate hydratase A / 2-methylisocitrate dehydratase: RPB_0291.
(3) Isocitrate => 2-Oxoglutarate. Isocitrate + NADP+ <=> Oxalosuccinate + NADPH + H+ (R01899, EC 1.1.1.42). Catalysed by isocitrate dehydrogenase: RPB_3732. Then: Oxalosuccinate <=> 2-Oxoglutarate + CO2 (R00268, EC 1.1.1.42). Catalysed by isocitrate dehydrogenase: RPB_3732. Alternatively: Isocitrate + NADP+ <=> 2-Oxoglutarate + CO2 + NADPH + H+ (R00267, EC 1.1.1.42). Catalysed by isocitrate dehydrogenase: RPB_3732.

## Reaction sequence 12
(1) L-Glutamate => L-Glutamyl 5-phosphate. ATP + L-Glutamate <=> ADP + L-Glutamyl 5-phosphate (R00239, EC 2.7.2.11). Catalysed by glutamate 5-kinase: RPB_0252.
(2) L-Glutamyl 5-phosphate => L-Glutamate 5-semialdehyde. L-Glutamate 5-semialdehyde + Orthophosphate + NADP+ <=> L-Glutamyl 5-phosphate + NADPH + H+ (R03313, EC 1.2.1.41). Catalysed by glutamate-5-semialdehyde dehydrogenase: RPB_0253.
(3) L-Glutamate 5-semialdehyde => (S)-1-Pyrroline-5-carboxylate. L-Glutamate 5-semialdehyde <=> (S)-1-Pyrroline-5-carboxylate + H2O (R03314). Non-enzymatic.
(4) (S)-1-Pyrroline-5-carboxylate => L-Proline. L-Proline + NADP+ <=> (S)-1-Pyrroline-5-carboxylate + NADPH + H+ (R01251, EC 1.5.1.2). Catalysed by pyrroline-5-carboxylate reductase: RPB_4171.

## Reaction sequence 13
(1) Carbamoyl phosphate + L-Ornithine => L-Citrulline. Carbamoyl phosphate + L-Ornithine <=> Orthophosphate + L-Citrulline (R01398, EC 2.1.3.3). Catalysed by ornithine carbamoyltransferase: RPB_0784.
(2) L-Citrulline + L-Aspartate => N-(L-Arginino)succinate. ATP + L-Citrulline + L-Aspartate <=> AMP + Diphosphate + N-(L-Arginino)succinate (R01954, EC 6.3.4.5). Catalysed by argininosuccinate synthase: RPB_0090.
(3) N-(L-Arginino)succinate => L-Arginine + Fumarate. N-(L-Arginino)succinate <=> Fumarate + L-Arginine (R01086, EC 4.3.2.1). Catalysed by argininosuccinate lyase: RPB_0827.

## Reaction sequence 14
(1) L-Serine => O-Acetyl-L-serine. L-Serine + Acetyl-CoA <=> O-Acetyl-L-serine + CoA (R00586, EC 2.3.1.30). Catalysed by serine O-acetyltransferase: RPB_2135.
(2) O-Acetyl-L-serine + Hydrogen sulfide => L-Cysteine. O-Acetyl-L-serine + Hydrogen sulfide <=> L-Cysteine + Acetate (R00897, EC 2.5.1.47). Catalysed by cysteine synthase: RPB_0477, RPB_2907.

## Reaction sequence 15 (genes listed for only part of it)
(1) L-Aspartate => 4-Phospho-L-aspartate. Reaction R00480 (RPB_0077), as in step 1 of reaction sequence 2.
(2) 4-Phospho-L-aspartate => L-Aspartate 4-semialdehyde. Reaction R02291 (RPB_0338), as in step 2 of reaction sequence 2.
(3) L-Aspartate 4-semialdehyde => L-Homoserine. Reaction R01773 (RPB_2966), as in step 3 of reaction sequence 8. Alternatively: Reaction R01775 (RPB_2966), as in step 3 of reaction sequence 8.
(4) L-Homoserine => O-Succinyl-L-homoserine. Succinyl-CoA + L-Homoserine <=> CoA + O-Succinyl-L-homoserine (R01777, EC 2.3.1.46). Catalysed by homoserine O-acetyltransferase/O-succinyltransferase: RPB_4252; homoserine O-succinyltransferase/O-acetyltransferase: RPB_1002.
(5) O-Succinyl-L-homoserine => L-Cystathionine. Reaction R03260. No gene is listed for this step.
(6) From the product of step 3: L-Homoserine => O-Phospho-L-homoserine. Reaction R01771 (RPB_1341), as in step 4 of reaction sequence 8.
(7) O-Phospho-L-homoserine => L-Cystathionine. Reaction R13363. No gene is listed for this step.
(8) L-Cystathionine => L-Homocysteine. L-Cystathionine + H2O <=> L-Homocysteine + Ammonia + Pyruvate (R01286, EC 4.4.1.13). Catalysed by cysteine-S-conjugate beta-lyase: RPB_2913.
(9) L-Homocysteine => L-Methionine. 5-Methyltetrahydrofolate + L-Homocysteine <=> Tetrahydrofolate + L-Methionine (R00946, EC 2.1.1.13). Catalysed by 5-methyltetrahydrofolate--homocysteine methyltransferase: RPB_1764. Alternatively: 5-Methyltetrahydropteroyltri-L-glutamate + L-Homocysteine <=> Tetrahydropteroyltri-L-glutamate + L-Methionine (R04405, EC 2.1.1.14). Catalysed by 5-methyltetrahydropteroyltriglutamate--homocysteine methyltransferase: RPB_3210.

## Reaction sequence 16 (genes listed for only part of it)
(1) Pyruvate => (R)-2-Methylmalate. Reaction R07399. No gene is listed for this step.
(2) (R)-2-Methylmalate => 2-Methylmaleate. (R)-2-Methylmalate <=> 2-Methylmaleate + H2O (R03896, EC 4.2.1.35). Catalysed by 3-isopropylmalate/(R)-2-methylmalate dehydratase large subunit: RPB_0348; 3-isopropylmalate/(R)-2-methylmalate dehydratase small subunit: RPB_0342.
(3) 2-Methylmaleate => D-erythro-3-Methylmalate. 2-Methylmaleate + H2O <=> D-erythro-3-Methylmalate (R03898, EC 4.2.1.35). Catalysed by 3-isopropylmalate/(R)-2-methylmalate dehydratase large subunit: RPB_0348; 3-isopropylmalate/(R)-2-methylmalate dehydratase small subunit: RPB_0342.
(4) D-erythro-3-Methylmalate => 2-Oxobutanoate. 2-Oxobutanoate + CO2 + NADH + H+ <=> D-erythro-3-Methylmalate + NAD+ (R00994, EC 1.1.1.85). Catalysed by 3-isopropylmalate dehydrogenase: RPB_0335.

## Reaction sequence 17 (genes listed for only part of it)
(1) D-Ribulose 5-phosphate + Formaldehyde <=> D-arabino-Hex-3-ulose 6-phosphate. Reaction R05338. No gene is listed for this step.
(2) D-arabino-Hex-3-ulose 6-phosphate <=> D-Fructose 6-phosphate. Reaction R05339. No gene is listed for this step.
(3) D-Fructose 6-phosphate <=> D-Fructose 1,6-bisphosphate. ATP + D-Fructose 6-phosphate <=> ADP + D-Fructose 1,6-bisphosphate (R00756, EC 2.7.1.11). Catalysed by 6-phosphofructokinase 2: RPB_0444.
(4) D-Fructose 1,6-bisphosphate <=> D-Glyceraldehyde 3-phosphate. D-Fructose 1,6-bisphosphate <=> Glycerone phosphate + D-Glyceraldehyde 3-phosphate (R01068, EC 4.1.2.13). Catalysed by fructose-bisphosphate aldolase, class I: RPB_4471; fructose-bisphosphate aldolase, class II: RPB_0950.

## Further reactions
N-Acetyl-L-citrulline => L-Citrulline. N-Acetyl-L-citrulline + H2O <=> Acetate + L-Citrulline (R09107, EC 3.5.1.16). Catalysed by acetylornithine deacetylase: RPB_2506, RPB_3135.
L-Threonine => 2-Oxobutanoate. L-Threonine <=> 2-Oxobutanoate + Ammonia (R00996, EC 4.3.1.19). Catalysed by threonine dehydratase: RPB_1623.
L-Methionine => S-Adenosyl-L-methionine. Orthophosphate + Diphosphate + S-Adenosyl-L-methionine <=> ATP + L-Methionine + H2O (R00177, EC 2.5.1.6). Catalysed by S-adenosylmethionine synthetase: RPB_1588.
L-Arginine => L-Ornithine + Urea. L-Arginine + H2O <=> L-Ornithine + Urea (R00551, EC 3.5.3.1). Catalysed by arginase: RPB_0842.
Prephenate => Phenylpyruvate. Prephenate <=> Phenylpyruvate + H2O + CO2 (R01373, EC 4.2.1.51). Catalysed by prephenate dehydratase: RPB_1767.
Phenylpyruvate => L-Phenylalanine. L-Phenylalanine + 2-Oxoglutarate <=> Phenylpyruvate + L-Glutamate (R00694, EC 2.6.1.1, 2.6.1.9). Catalysed by aspartate aminotransferase: RPB_1297; histidinol-phosphate aminotransferase: RPB_4254.
Prephenate => 3-(4-Hydroxyphenyl)pyruvate. Prephenate + NAD+ <=> 3-(4-Hydroxyphenyl)pyruvate + CO2 + NADH + H+ (R01728, EC 1.3.1.12). Catalysed by cyclohexadieny/prephenate dehydrogenase: RPB_4255.
3-(4-Hydroxyphenyl)pyruvate => L-Tyrosine. L-Tyrosine + 2-Oxoglutarate <=> 3-(4-Hydroxyphenyl)pyruvate + L-Glutamate (R00734, EC 2.6.1.1, 2.6.1.9). Catalysed by aspartate aminotransferase: RPB_1297; histidinol-phosphate aminotransferase: RPB_4254.
L-Arogenate => L-Tyrosine. L-Arogenate + NAD+ <=> L-Tyrosine + CO2 + NADH + H+ (R00732, EC 1.3.1.43). Catalysed by cyclohexadieny/prephenate dehydrogenase: RPB_4255.
L-Arogenate => L-Phenylalanine. L-Arogenate <=> L-Phenylalanine + H2O + CO2 (R00691, EC 4.2.1.51). Catalysed by prephenate dehydratase: RPB_1767.
D-Ribose 5-phosphate => 5-Phospho-alpha-D-ribose 1-diphosphate. ATP + D-Ribose 5-phosphate <=> AMP + 5-Phospho-alpha-D-ribose 1-diphosphate (R01049, EC 2.7.6.1). Catalysed by ribose-phosphate pyrophosphokinase: RPB_4168.
3-Methyl-2-oxobutanoic acid => alpha-Isopropylmalate. alpha-Isopropylmalate + CoA <=> Acetyl-CoA + 3-Methyl-2-oxobutanoic acid + H2O (R01213, EC 2.3.3.13). Catalysed by 2-isopropylmalate synthase: RPB_3330, RPB_3371.
alpha-Isopropylmalate => (2R,3S)-3-Isopropylmalate. (2R,3S)-3-Isopropylmalate <=> alpha-Isopropylmalate (R10170, EC 4.2.1.33). Catalysed by 3-isopropylmalate/(R)-2-methylmalate dehydratase large subunit: RPB_0348; 3-isopropylmalate/(R)-2-methylmalate dehydratase small subunit: RPB_0342.
(2R,3S)-3-Isopropylmalate => 4-Methyl-2-oxopentanoate. (2R,3S)-3-Isopropylmalate + NAD+ <=> 4-Methyl-2-oxopentanoate + CO2 + NADH + H+ (R10052, EC 1.1.1.85). Catalysed by 3-isopropylmalate dehydrogenase: RPB_0335.
L-Aspartate <=> Oxaloacetate. L-Aspartate + 2-Oxoglutarate <=> Oxaloacetate + L-Glutamate (R00355, EC 2.6.1.1). Catalysed by aspartate aminotransferase: RPB_1297.
L-Aspartate => L-Asparagine. ATP + L-Aspartate + L-Glutamine + H2O <=> AMP + Diphosphate + L-Asparagine + L-Glutamate (R00578, EC 6.3.5.4). Catalysed by asparagine synthase (glutamine-hydrolysing): RPB_1541, RPB_1548, RPB_2064.
L-Glutamate => L-Glutamine. ATP + L-Glutamate + Ammonia <=> ADP + Orthophosphate + L-Glutamine (R00253, EC 6.3.1.2). Catalysed by glutamine synthetase: RPB_1405, RPB_2269, RPB_2558.
L-Glutamine => L-Glutamate. 2 L-Glutamate + NADP+ <=> L-Glutamine + 2-Oxoglutarate + NADPH + H+ (R00114, EC 1.4.1.13). Catalysed by glutamate synthase (NADPH) large chain: RPB_4531; glutamate synthase (NADPH) small chain: RPB_0850, RPB_4530.
L-Threonine <=> Glycine. L-Threonine <=> Glycine + Acetaldehyde (R00751, EC 4.1.2.48). Catalysed by threonine aldolase: RPB_3700, RPB_4433.
Glycine <=> L-Serine. 5,10-Methylenetetrahydrofolate + Glycine + H2O <=> Tetrahydrofolate + L-Serine (R00945, EC 2.1.2.1). Catalysed by glycine hydroxymethyltransferase: RPB_2634.
L-Serine => Pyruvate. L-Serine <=> Pyruvate + Ammonia (R00220, EC 4.3.1.19). Catalysed by threonine dehydratase: RPB_1623.
(S)-1-Pyrroline-5-carboxylate => L-Proline. L-Proline + NAD+ <=> (S)-1-Pyrroline-5-carboxylate + NADH + H+ (R01248, EC 1.5.1.2). Catalysed by pyrroline-5-carboxylate reductase: RPB_4171.
O-Phospho-L-serine => L-Cysteine. O-Phospho-L-serine + Hydrogen sulfide <=> L-Cysteine + Orthophosphate (R07274, EC 2.5.1.47). Catalysed by cysteine synthase: RPB_0477, RPB_2907.
L-Histidinol => L-Histidine. L-Histidinol + 2 NAD+ + H2O <=> L-Histidine + 2 NADH + 2 H+ (R01158, EC 1.1.1.23). Catalysed by histidinol dehydrogenase: RPB_4350.
L-Leucine <=> 4-Methyl-2-oxopentanoate. L-Leucine + 2-Oxoglutarate <=> 4-Methyl-2-oxopentanoate + L-Glutamate (R01090, EC 2.6.1.42). Catalysed by branched-chain amino acid aminotransferase: RPB_0999, RPB_4175.

The pathway described above: Biosynthesis of amino acids - Rhodopseudomonas palustris HaA2
KEGG pathway rpb01230
Class: Pathway map

This map presents a modular architecture of the biosynthesis pathways of twenty amino acids, which may be viewed as consisting of the core part and its extensions. The core part is the KEGG module for conversion of three-carbon compounds from glyceraldehyde-3P to pyruvate, together with the pathways around serine and glycine. This KEGG module is the most conserved one in the KEGG MODULE database and is found in almost all the completely sequenced genomes. The extensions are the pathways containing the reaction modules RM001, RM033, RM032, and RM002 for biosynthesis of branched-chain amino acids (left) and basic amino acids (bottom), and the pathways for biosynthesis of histidine and aromatic amino acids (top right). It is interesting to note that the so-called essential amino acids that cannot be synthesized in human and other organisms generally appear in these extensions. Furthermore, the bottom extension of basic amino acids appears to be most divergent containing multiple pathways for lysine biosynthesis and multiple gene sets for arginine biosynthesis.

## Modules complete in this genome
Valine/isoleucine biosynthesis, pyruvate => valine / 2-oxobutanoate => isoleucine (M00019)
Serine biosynthesis, glycerate-3P => serine (M00020)
Cysteine biosynthesis, serine => cysteine (M00021)
Shikimate pathway, phosphoenolpyruvate + erythrose-4P => chorismate (M00022)
Tryptophan biosynthesis, chorismate => tryptophan (M00023)
Histidine biosynthesis, PRPP => histidine (M00026)
Ornithine biosynthesis, glutamate => ornithine (M00028)
Citrate cycle, first carbon oxidation, oxaloacetate => 2-oxoglutarate (M00010)
Glycolysis, core module involving three-carbon compounds (M00002)
PRPP biosynthesis, ribose-5P => PRPP (M00005)
Pentose phosphate pathway, non-oxidative phase, fructose-6P => ribose-5P (M00007)
Proline biosynthesis, glutamate => proline (M00015)
Lysine biosynthesis, succinyl-DAP pathway, aspartate => lysine (M00016)
Threonine biosynthesis, aspartate => homoserine => threonine (M00018)
Isoleucine biosynthesis, threonine => 2-oxobutanoate => isoleucine (M00570)
Leucine biosynthesis, 2-oxoisovalerate => 2-oxoisocaproate (M00432)
Arginine biosynthesis, ornithine => arginine (M00844)
